AGORA2 Acinetobacter baumannii AB307 0294, a genome-scale metabolic model of Acinetobacter baumannii AB307 0294: subsystems with one or two reactions

1. Salicylate hydroxylase (EC 1.14.13.1)
   1-Hydroxy-2-naphthoate + 2 H+ + NADH + O2 => 1,2-Naphthalenediol + CO2 + H2O + NAD+  (cytosol)
   Genes: ABBFA_RS00630
2. salicylate,NADH:oxygen oxidoreductase (1-hydroxylating, decarboxylating), EC 1.14.13.1
   H+ + NADH + O2 + Salicylic acid, o-Hydroxybenzoic acid => Catechol + CO2 + H2O + NAD+  (cytosol)
   Genes: ABBFA_RS00630
Subsystem: Polycyclic aromatic hydrocarbon degradation

1. 3-Hydroxypropionyl-CoA hydro-lyase
   3-hydroxypropanoyl-CoA(4-) <=> H2O + acryloyl-CoA(4-)  (cytosol)
   Genes: ABBFA_RS14820 or ABBFA_RS04495 or ABBFA_RS16935 or ABBFA_RS13230 or ABBFA_RS16025 or ABBFA_RS10580
Subsystem: Carbon fixation pathways in prokaryotes

1. 4-Nitrophenyl phosphate phosphohydrolase, EC 3.1.3.1, 3.1.3.2, 3.1.3.41
   4-nitrophenyl phosphate(2-) + H2O => H+ + phosphate + 4-Hydroxynitrobenzene, p-Nitrophenol  (cytosol)
   Genes: ABBFA_RS15235
Subsystem: Aminobenzoate degradation

1. 2 aminoethylphosphonate pyruvate transaminase, EC 2.6.1.37
   (2-Aminoethyl)phosphonate + Pyruvate => L-alanine + Phosphonoacetaldehyde  (cytosol)
   Genes: ABBFA_RS10610
Subsystem: Phosphonate and phosphinate metabolism

1. Glucose-1-Phosphate Thymidylyltransferase, EC 2.7.7.24
   dTTP + D-Glucose 1-phosphate + H+ => dTDP-glucose(2-) + Diphosphate  (cytosol)
2. DTDPglucose 4, 6-Dehydratase, EC 4.2.1.46
   dTDP-glucose(2-) => dTDP-4-dehydro-6-deoxy-alpha-D-glucose(2-) + H2O  (cytosol)
Subsystem: Nucleotide sugar metabolism

1. UTP-Glucose-1-Phosphate Uridylyltransferase, EC 2.7.7.9
   D-Glucose 1-phosphate + H+ + UTP <=> Diphosphate + UDPglucose  (cytosol)
   Genes: ABBFA_RS17115
2. UDPglucose 4-Epimerase, EC 5.1.3.2
   UDPglucose <=> UDP-D-galactose(2-)  (cytosol)
   Genes: ABBFA_RS17165 or ABBFA_RS07230
Subsystem: Galactose metabolism

1. glutamyl-tRNA reductase, EC 1.2.1.70
   L-Glutamyl-tRNA(Glu) + H+ + NADPH => L-Glutamate 1-semialdehyde + NADP+ + tRNA (Glu)  (cytosol)
   Genes: ABBFA_RS13750
2. Glutamyl-tRNA synthetase, EC 6.1.1.17
   ATP + L-glutamate + tRNA (Glu) => AMP + L-Glutamyl-tRNA(Glu) + Diphosphate  (cytosol)
   Genes: ABBFA_RS01545
Subsystem: tRNA Charging

1. Carboxylic Acid Dissociation, EC 4.2.1.1
   CO2 + H2O <=> H+ + Bicarbonate  (cytosol)
   Genes: ABBFA_RS13020 or ABBFA_RS01450
Subsystem: Miscellaneous

1. isochorismatase, EC 3.3.2.1
   H2O + Isochorismate => 2,3-Dihydro-2,3-dihydroxybenzoate + Pyruvate  (cytosol)
   Genes: ABBFA_RS00870
Subsystem: Biosynthesis of siderophore group nonribosomal peptides

1. Indole-3-pyruvate decarboxylase, EC 4.1.1.43, 4.1.1.74
   H+ + Indolepyruvate <=> CO2 + indol-3-ylacetaldehyde  (cytosol)
   Genes: ABBFA_RS05005
Subsystem: Transport, extracellular

1. phosphonoacetaldehyde hydrolase, EC 3.11.1.1
   H2O + Phosphonoacetaldehyde => Acetaldehyde + phosphate  (cytosol)
   Genes: ABBFA_RS10605
Subsystem: Aminophosphonate metabolism

1. Inorganic Diphosphatase, EC 3.6.1.1
   H2O + Diphosphate => H+ + 2 phosphate  (cytosol)
   Genes: ABBFA_RS16480
Subsystem: Oxidative phosphorylation

1. alpha,alpha-trehalose-phosphate synthase (UDP-forming), EC 2.4.1.15
   D-Glucose 6-phosphate + UDPglucose => H+ + alpha,alpha-Trehalose 6-phosphate + UDP  (cytosol)
   Genes: ABBFA_RS13920
2. trehalose-phosphatase, EC 3.1.3.12
   H2O + alpha,alpha-Trehalose 6-phosphate => phosphate + Trehalose  (cytosol)
   Genes: ABBFA_RS13915
Subsystem: Starch and sucrose metabolism